# Cardiolipin Biosynthesis CL(a-13:0/i-19:0/i-19:0/i-22:0) (SMP0047762, PW048668)

Organism: Homo sapiens
Category: Disease

## Reactions and transport
1. NADH + Dihydroxyacetone phosphate + Hydrogen Ion => NAD + Glycerol 3-phosphate; enzyme: Glycerol-3-phosphate dehydrogenase [NAD(+)], cytoplasmic (GPD1)
2. Anteisotridecanoyl-CoA + Glycerol 3-phosphate => Coenzyme A + LPA(a-13:0/0:0); enzyme: Glycerol-3-phosphate acyltransferase 1, mitochondrial (GPAM)
3. LPA(a-13:0/0:0) + Isononadecanoyl-CoA => Coenzyme A + PA(a-13:0/i-19:0); enzyme: 1-acyl-sn-glycerol-3-phosphate acyltransferase epsilon (AGPAT5)
4. Cytidine triphosphate + PA(a-13:0/i-19:0) => CDP-DG(a-13:0/i-19:0) + Pyrophosphate; enzyme: Phosphatidate cytidylyltransferase 2 (CDS2); EC 2.7.7.41
5. CDP-DG(a-13:0/i-19:0) + Glycerol 3-phosphate => Cytidine monophosphate + PGP(a-13:0/i-19:0); enzyme: CDP-diacylglycerol--glycerol-3-phosphate 3-phosphatidyltransferase, mitochondrial (PGS1); EC 2.7.8.5
6. Water + PGP(a-13:0/i-19:0) => PG(a-13:0/i-19:0) + Phosphate; enzyme: Phosphatidylglycerophosphatase and protein-tyrosine phosphatase 1 (PTPMT1)
7. PG(a-13:0/i-19:0) + CDP-DG(i-19:0/i-22:0) => Cytidine monophosphate + CL(a-13:0/i-19:0/i-19:0/i-22:0); enzyme: Cardiolipin synthase (CRLS1)

## Linked pathways
Glycolysis via Dihydroxyacetone phosphate

## Proteins
Phosphatidate cytidylyltransferase 2 (CDS2, O95674); Cardiolipin synthase (CRLS1, Q9UJA2); CDP-diacylglycerol--glycerol-3-phosphate 3-phosphatidyltransferase, mitochondrial (PGS1, Q32NB8); Glycerol-3-phosphate acyltransferase 1, mitochondrial (GPAM, Q9HCL2); Glycerol-3-phosphate dehydrogenase [NAD(+)], cytoplasmic (GPD1, P21695); Phosphatidylglycerophosphatase and protein-tyrosine phosphatase 1 (PTPMT1, Q8WUK0); 1-acyl-sn-glycerol-3-phosphate acyltransferase epsilon (AGPAT5, Q9NUQ2)

## Metabolites
Anteisotridecanoyl-CoA; CDP-DG(a-13:0/i-19:0); CDP-DG(i-19:0/i-22:0); CL(a-13:0/i-19:0/i-19:0/i-22:0); Coenzyme A; Cytidine monophosphate; Cytidine triphosphate; Dihydroxyacetone phosphate; Glycerol 3-phosphate; Hydrogen Ion; Isononadecanoyl-CoA; LPA(a-13:0/0:0); NAD; NADH; PA(a-13:0/i-19:0); PG(a-13:0/i-19:0); PGP(a-13:0/i-19:0); Phosphate; Pyrophosphate; Water

## Description
Cardiolipin (CL) is an important component of the inner mitochondrial membrane where it constitutes about 20% of the total lipid composition. It is essential for the optimal function of numerous enzymes that are involved in mitochondrial energy metabolism. (Wikipedia) Cardiolipin biosynthesis occurs mainly in the mitochondria, but there also exists an alternative synthesis route for CDP-diacylglycerol that takes place in the endoplasmic reticulum. This second route may supplement this pathway. All membrane-localized enzymes are coloured dark green in the image. First, dihydroxyacetone phosphate (or glycerone phosphate) from glycolysis is used by the cytosolic enzyme glycerol-3-phosphate dehydrogenase [NAD(+)] to synthesize sn-glycerol 3-phosphate. Second, the mitochondrial outer membrane enzyme glycerol-3-phosphate acyltransferase esterifies an acyl-group to the sn-1 position of sn-glycerol 3-phosphate to form 1-acyl-sn-glycerol 3-phosphate (lysophosphatidic acid or LPA). Third, the enzyme 1-acyl-sn-glycerol-3-phosphate acyltransferase converts LPA into phosphatidic acid (PA or 1,2-diacyl-sn-glycerol 3-phosphate) by esterifying an acyl-group to the sn-2 position of the glycerol backbone. PA is then transferred to the inner mitochondrial membrane to continue cardiolipin synthesis. Fourth, magnesium-dependent phosphatidate cytidylyltransferase catalyzes the conversion of PA into CDP-diacylglycerol. Fifth, CDP-diacylglycerol--glycerol-3-phosphate 3-phosphatidyltransferase synthesizes phosphatidylglycerophosphate (PGP). Sixth, phosphatidylglycerophosphatase and protein-tyrosine phosphatase dephosphorylates PGP to form phosphatidylglycerol (PG). Last, cardiolipin synthase catalyzes the synthesis of cardiolipin by transferring a phosphatidyl group from a second CDP-diacylglycerol to PG. It requires a divalent metal cation cofactor. Newly synthesized cardiolipins undergo remodeling, a process carried out by the enzyme tafazzin. A mutated tafazzin gene disrupts this post-synthetic remodeling and causes Barth syndrome (BTHS), an X-linked human disease (PMID: 16973164). BTHS patients seem to lack acyl specificity and consequently, many potential cardiolipin species can exist (PMID: 16226238).

## References
PMID 16678169, PMID 21173190, PMID 22409430, PMID 18238778, PMID 16460752, PMID 24549054, PMID 7772607, PMID 14702039, PMID 17974005